model_modified (SysBioChalmers/EnzymeConstrained_humanModels): Glycosphingolipid metabolism
Organism: Homo sapiens
19 reactions and 58 genes.

reaction | equation | compartment | EC | gene rule | PMID
HMR_0787 | glucosylceramide pool + H2O -> ceramide pool + glucose | lysosome | 3.2.1.45 | GBA1 or SAPCD1 | -
HMR_0794 | dehydroepiandrosterone sulfate + H2O -> dehydroepiandrosterone + H+ + sulfate | cytosol | 3.1.6.2 | STS | -
HMR_0797 | H2O + SM pool -> ceramide pool + H+ + phosphocholine | lysosome | 3.1.4.12 | SMPD2 or SMPD4 or SMPD1 | -
Beta-N-Acetylhexosaminidase | globoside + H2O -> globotriaosylceramide + N-acetylgalactosamine | lysosome | 3.2.1.52 | HEXB or HEXD or HEXA | -
HMR_0804 | globotriaosylceramide + H2O -> galactose + LacCer pool | lysosome | 3.2.1.52 | HEXB or HEXD or HEXA | -
HMR_0832 | GM1 + H2O -> galactose + GM2 | lysosome | 3.2.1.23 | LCT and GLB1L and GLB1 and TMPPE | -
HMR 0835 | GM2 + GM2A -> GM2A-GM2 | lysosome | - | GM2A | -
Beta-N-Acetylhexosaminidase | GM2A-GM2 + H2O -> GM2A + GM3 + N-acetylgalactosamine | lysosome | 3.2.1.52 | HEXB or HEXD or HEXA | -
HMR_0826 | GM3 + H2O -> LacCer pool + N-acetylneuraminate | lysosome | 3.2.1.18 | NEU3 or NEU1 | -
HMR_0914 | H2O + psychosine -> galactose + sphingosine | lysosome | 3.2.1.46 | GALC | 8281145
HMR_0919 | ceramide pool + UDP-galactose -> D-galactosyl-N-acylsphingosine + H+ + UDP | cytosol | 2.4.1.45 | UGT8 | 9125199, 423891
HMR_0924 | D-galactosyl-N-acylsphingosine + UDP-galactose -> digalactosylceramide + H+ + UDP | cytosol | 2.4.1.- | GLT8D1 or B4GALT7 or PIGV or PIGB or POMGNT1 or B4GALT1 or UGGT2 or GALNT7 or B4GALT2 or PIGZ or B4GALT4 or STT3A or UGGT1 or PIGM or OGT or GBGT1 or B3GNT7 or B4GALT5 or B4GALT3 or B3GALNT2 or POGLUT1 or STT3B or MGAT5B or B3GNT2 or POFUT3 or QTGAL or B3GNT4 or B3GNT5 or B3GNT8 or B3GNT3 or B3GALT5 or B3GLCT or ENSG00000189366 or FUT4 or POFUT4 or B3GNT9 | 7930586
HMR_0920 | ceramide pool + UDP-galactose -> D-galactosyl-N-acylsphingosine + H+ + UDP | Golgi apparatus | 2.4.1.45 | UGT8 | 9125199, 423891
HMR_0925 | D-galactosyl-N-acylsphingosine + UDP-galactose -> digalactosylceramide + H+ + UDP | Golgi apparatus | 2.4.1.- | GLT8D1 or B4GALT7 or PIGV or PIGB or POMGNT1 or B4GALT1 or UGGT2 or GALNT7 or B4GALT2 or PIGZ or B4GALT4 or STT3A or UGGT1 or PIGM or OGT or GBGT1 or B3GNT7 or B4GALT5 or B4GALT3 or B3GALNT2 or POGLUT1 or STT3B or MGAT5B or B3GNT2 or POFUT3 or QTGAL or B3GNT4 or B3GNT5 or B3GNT8 or B3GNT3 or B3GALT5 or B3GLCT or ENSG00000189366 or FUT4 or POFUT4 or B3GNT9 | 7930586
HMR_0921 | ceramide pool + UDP-galactose -> D-galactosyl-N-acylsphingosine + H+ + UDP | endoplasmic reticulum | 2.4.1.45 | UGT8 | 9125199, 423891
HMR_0926 | glucosylceramide pool + UDP-galactose -> H+ + LacCer pool + UDP | cytosol | 2.4.1.- | GLT8D1 or B4GALT7 or PIGV or PIGB or POMGNT1 or B4GALT1 or UGGT2 or GALNT7 or B4GALT2 or PIGZ or B4GALT4 or STT3A or UGGT1 or PIGM or OGT or GBGT1 or B3GNT7 or B4GALT5 or B4GALT3 or B3GALNT2 or POGLUT1 or STT3B or MGAT5B or B3GNT2 or POFUT3 or QTGAL or B3GNT4 or B3GNT5 or B3GNT8 or B3GNT3 or B3GALT5 or B3GLCT or ENSG00000189366 or FUT4 or POFUT4 or B3GNT9 | 11172001
HMR_0790 | H2O + sulfatide -> D-galactosyl-N-acylsphingosine + H+ + sulfate | lysosome | 3.1.6.8 | ARSD or ARSA or ARSL | -
HMR_0792 | D-galactosyl-N-acylsphingosine + PAPS -> H+ + PAP + sulfatide | lysosome | 2.8.2.11 | GAL3ST1 | -
Galactosylceramidase | D-galactosyl-N-acylsphingosine + H2O -> ceramide pool + glucose | lysosome | 3.2.1.46 | GALC | -